Shewanella oneidensis MR-1 (ModelSEED/ProjectNotebooks): Glutathione metabolism
Organism: Shewanella oneidensis
6 reactions and 14 genes.
The model file names no subsystems; reactions are grouped by the subsystem or pathway that their identifiers have in BiGG, VMH, KEGG or MetaCyc, so a group may be only a fragment of its pathway.

reaction | equation | compartment | EC | gene rule | PMID
rxn00351: gamma-L-Glutamyl-L-cysteine:glycine ligase (ADP-forming) | gamma-Glutamylcysteine + Glycine + ATP -> ADP + Phosphate + H+ + GSH | cytosol | 6.3.2.3 | peg_773 | -
rxn00350: glutathione hydralase (periplasmic) | H2O + GSH <-> L-Glutamate + Cys-Gly | cytosol | 2.3.2.2, 3.4.19.13 | peg_1781 or peg_690 | -
rxn00646: L-Glutamate:L-cysteine gamma-ligase (ADP-forming) | L-Glutamate + ATP + L-Cysteine -> ADP + Phosphate + gamma-Glutamylcysteine + H+ | cytosol | 6.3.2.2 | peg_3247 | -
rxn00650: membrane alanyl aminopeptidase | H2O + Cys-Gly <-> Glycine + L-Cysteine | cytosol | 3.4.11.1, 3.4.11.2, 3.4.11.23 | peg_1495 or peg_1036 or peg_2356 or peg_816 or peg_1271 or peg_1925 or peg_895 or peg_985 | -
rxn00205: Glutathione:hydrogen-peroxide oxidoreductase | 2 GSH + H2O2 -> Oxidized glutathione + 2 H2O | cytosol | 1.11.1.9 | peg_3055 | -
rxn00086: glutathione:NADP+ oxidoreductase | NADP + 2 GSH <-> NADPH + H+ + Oxidized glutathione | cytosol | 1.6.4.2, 1.8.1.7 | peg_4271 | -

Genes: peg_773, peg_1781, peg_690, peg_3055, peg_1495, peg_1036, peg_2356, peg_816, peg_1271, peg_1925, peg_895, peg_985, peg_3247, peg_4271